GCF_964249895.1 (pascalaldo/bigg_models_data): Nucleotides and nucleic acids
Organism: an organism or community that the file does not name
7 reactions and 3 genes.
The model file names no subsystems; reactions are grouped by the subsystem or pathway that their identifiers have in BiGG, VMH, KEGG or MetaCyc, so a group may be only a fragment of its pathway.

reaction | equation | compartment | EC | gene rule | PMID
ADADir: Deoxycytidine kinase | ATP + Deoxycytidine => ADP + DCMP + H+ | cytosol | 2.7.1.145, 2.7.1.213, 2.7.1.74 | CLOINNGCF_964249895_13280 | -
NADK1: NAD kinase  GTP | GTP + Nicotinamide adenine dinucleotide => GDP + H+ + Nicotinamide adenine dinucleotide phosphate | cytosol | 2.7.1.23 | CLOINNGCF_964249895_04075 | -
NADK2: NAD kinase  dATP | DATP + Nicotinamide adenine dinucleotide => DADP + H+ + Nicotinamide adenine dinucleotide phosphate | cytosol | 2.7.1.23 | CLOINNGCF_964249895_04075 | -
NADK3: NAD kinase  dGTP | DGTP + Nicotinamide adenine dinucleotide => DGDP + H+ + Nicotinamide adenine dinucleotide phosphate | cytosol | 2.7.1.23 | CLOINNGCF_964249895_04075 | -
NADK4: NAD kinase  dCTP | DCTP + Nicotinamide adenine dinucleotide => DCDP + H+ + Nicotinamide adenine dinucleotide phosphate | cytosol | 2.7.1.23 | CLOINNGCF_964249895_04075 | -
NADK5: NAD kinase  dTTP | DTTP + Nicotinamide adenine dinucleotide => DTDP + H+ + Nicotinamide adenine dinucleotide phosphate | cytosol | 2.7.1.23 | CLOINNGCF_964249895_04075 | -
PRAIS_1: Phosphoribosylaminoimidazole synthetase | ATP + 2-(Formamido)-N1-(5-phospho-D-ribosyl)acetamidine => ADP + 5-amino-1-(5-phospho-D-ribosyl)imidazole + H+ + Phosphate | cytosol | 6.3.3.1 | CLOINNGCF_964249895_03830 | -